Glycerolipid metabolism in an organism or community that the file does not name
Subsystem of lane122s000539_shovill (franciscozorrilla/soil_auxo), a genome-scale metabolic model of an organism or community that the file does not name. It holds 3 reactions and 4 genes.
The model file names no subsystems; reactions are grouped by the subsystem or pathway that their identifiers have in BiGG, VMH, KEGG or MetaCyc, so a group may be only a fragment of its pathway.

1. Alcohol dehydrogenase  glycerol  NADP, EC 1.1.1.2, 1.1.1.21, 1.1.1.372, 1.1.1.72
   D-Glyceraldehyde + H+ + NADPH ⇌ Glycerol + NADP+  (cytosol)
   Genes: contig00008_134 or contig00009_27

2. Dihydroxyacetone kinase, EC 2.7.1.29
   ATP + Dihydroxyacetone → ADP + Dihydroxyacetone phosphate + H+  (cytosol)
   Genes: contig00002_235

3. D-Glyceraldehyde dehydrogenase, EC 1.2.1.3
   D-Glyceraldehyde + H2O + NAD+ → (R)-Glycerate + 2 H+ + NADH  (cytosol)
   Genes: contig00024_22